Riboflavin metabolism in Actinotignum schaalii
Subsystem of 59505.5 (emmamglass/ProbioticsAndWomensHealth), a genome-scale metabolic model of Actinotignum schaalii. It holds 5 reactions and 7 genes.
The model file names no subsystems; reactions are grouped by the subsystem or pathway that their identifiers have in BiGG, VMH, KEGG or MetaCyc, so a group may be only a fragment of its pathway.
Gene identifiers with a prefix, such as str:Sterm_0393, appear to be sequence matches in KEGG and can belong to other species.

1. 5-amino-6-(5-phosphoribitylamino)uracil phosphatase (rxn31834_c), EC 3.1.3.-, 3.1.3.104
   5-Amino-6--5-phosphoribitylaminouracil + H2O -> 4--1-D-Ribitylamino-5-aminouracil + Phosphate  (cytosol)
   Genes: str:Sterm_0393 or erm:EYR00_04730 or mant:BHD05_01070 or plut:EI981_15380

2. GTP 7,8-8,9-dihydrolase (diphosphate-forming) (rxn32287_c), EC 3.5.4.25
   3 H2O + GTP -> 2,5-Diamino-6-(5'-phosphoribosylamino)-4-pyrimidineone + PPi + Formate + 3 H+  (cytosol)
   Genes: arn:CGK93_10245

3. ATP:riboflavin 5'-phosphotransferase (rxn32424_c), EC 2.7.1.26
   Riboflavin + ATP <-> FMN + ADP  (cytosol)
   Genes: asg:FB03_00730 or sbr:SY1_23010

4. ATP:FMN adenylyltransferase (rxn33129_c), EC 2.7.7.2
   ATP + FMN -> FAD + PPi  (cytosol)
   Genes: asg:FB03_00730 or sbr:SY1_23010

5. Fmn Hydrolase (rxn38689_c), EC 3.1.3.-, 3.1.3.102, 3.1.3.2
   H2O + FMN -> Phosphate + H+ + Riboflavin  (cytosol)
   Genes: str:Sterm_0393 or erm:EYR00_04730

Genes: asg:FB03_00730, sbr:SY1_23010, str:Sterm_0393, erm:EYR00_04730, mant:BHD05_01070, plut:EI981_15380, arn:CGK93_10245